Carbon fixation pathways in prokaryotes - Listeria monocytogenes J1-220 (serotype 4b)
KEGG pathway lmoz00720
Organism: Listeria monocytogenes J1-220 (serotype 4b) (Prokaryotes > Bacteria > Bacilli > Listeria)
Projected from a reference pathway through KEGG orthologs, so not all of it need apply to this organism.
Only part of this genome's gene assignments is listed here.
Class: Metabolism > Energy metabolism

[Phosphate acetyltransferase-acetate kinase pathway, acetyl-CoA => acetate (module M00579, complete in this genome)]
Step 1: Acetyl-CoA <=> Acetyl phosphate. Acetyl-CoA + Orthophosphate <=> CoA + Acetyl phosphate (R00230, EC 2.3.1.8). Catalysed by phosphate acetyltransferase: pta (LM1816_07583).
Step 2: Acetyl phosphate <=> Acetate. ATP + Acetate <=> ADP + Acetyl phosphate (R00315, EC 2.7.2.1). Catalysed by acetate kinase: LM1816_08268, LM1816_12732.

[Reductive citrate cycle (Arnon-Buchanan cycle) (module M00173, partly present)]
Step 1: Acetyl-CoA => Pyruvate. 2 Reduced ferredoxin + Acetyl-CoA + CO2 + 2 H+ <=> 2 Oxidized ferredoxin + Pyruvate + CoA (R01196, EC 1.2.7.1). Catalysed by pyruvate-ferredoxin/flavodoxin oxidoreductase: nifJ (LM1816_16325). Alternatively: Pyruvate + CoA + Oxidized flavodoxin <=> Acetyl-CoA + CO2 + Reduced flavodoxin (R10866, EC 1.2.8.1). Catalysed by pyruvate-ferredoxin/flavodoxin oxidoreductase: nifJ.
Step 2: Pyruvate => Phosphoenolpyruvate. ATP + Pyruvate + Orthophosphate <=> AMP + Phosphoenolpyruvate + Diphosphate (R00206, EC 2.7.9.1). Catalysed by pyruvate, orthophosphate dikinase: ppdK (LM1816_11527).
Step 3: Phosphoenolpyruvate => Oxaloacetate. Reaction R00345.
  Alternative to steps 2-3: Pyruvate => Oxaloacetate. ATP + Pyruvate + HCO3- <=> ADP + Orthophosphate + Oxaloacetate (R00344, EC 6.4.1.1). Catalysed by pyruvate carboxylase: LM1816_12617.
Step 4: Oxaloacetate => (S)-Malate. Reaction R00342.
Step 5: (S)-Malate <=> Fumarate. (S)-Malate <=> Fumarate + H2O (R01082, EC 4.2.1.2). Catalysed by fumarate hydratase, class II: fumC (LM1816_10332).
Step 6: Fumarate <=> Succinate. Reaction R02164 or R00402.
Step 7: Succinate => Succinyl-CoA. Reaction R00405.
Step 8: Succinyl-CoA => 2-Oxoglutarate. Reaction R01197.
Step 9: 2-Oxoglutarate => Isocitrate. Isocitrate + NADP+ <=> 2-Oxoglutarate + CO2 + NADPH + H+ (R00267, EC 1.1.1.42). Catalysed by isocitrate dehydrogenase: LM1816_12657.
Step 10: Isocitrate => cis-Aconitate. Isocitrate <=> cis-Aconitate + H2O (R01900, EC 4.2.1.3). Catalysed by aconitate hydratase: acnA (LM1816_09577).
Step 11: cis-Aconitate => Citrate. Citrate <=> cis-Aconitate + H2O (R01325, EC 4.2.1.3). Catalysed by aconitate hydratase: acnA.
Step 12: Citrate => (3S)-Citryl-CoA. Reaction R01322.
Step 13: (3S)-Citryl-CoA => Oxaloacetate + Acetyl-CoA. Reaction R00354.

[Further reactions]
  Acetyl-CoA => Malonyl-CoA. ATP + Acetyl-CoA + HCO3- <=> ADP + Orthophosphate + Malonyl-CoA (R00742, EC 6.4.1.2). Catalysed by acetyl-CoA carboxylase, biotin carboxylase subunit: accC (LM1816_15472); acetyl-CoA carboxylase carboxyl transferase subunit alpha: accA (LM1816_12687); acetyl-CoA carboxylase carboxyl transferase subunit beta: LM1816_12692; acetyl-CoA carboxylase biotin carboxyl carrier protein: accB (LM1816_17770).
  Acetoacetyl-CoA => Acetyl-CoA. 2 Acetyl-CoA <=> CoA + Acetoacetyl-CoA (R00238, EC 2.3.1.9). Catalysed by acetyl-CoA C-acetyltransferase: LM1816_05925.
  Formate + Tetrahydrofolate => 10-Formyltetrahydrofolate. Tetrahydrofolate + Formate + ATP <=> ADP + Orthophosphate + 10-Formyltetrahydrofolate (R00943, EC 6.3.4.3). Catalysed by formate--tetrahydrofolate ligase: LM1816_11587.
  10-Formyltetrahydrofolate => 5,10-Methenyltetrahydrofolate. 5,10-Methenyltetrahydrofolate + H2O <=> 10-Formyltetrahydrofolate + H+ (R01655, EC 3.5.4.9). Catalysed by methylenetetrahydrofolate dehydrogenase (NADP+) / methenyltetrahydrofolate cyclohydrolase: folD (LM1816_15487).
  5,10-Methenyltetrahydrofolate => 5,10-Methylenetetrahydrofolate. 5,10-Methylenetetrahydrofolate + NADP+ <=> 5,10-Methenyltetrahydrofolate + NADPH (R01220, EC 1.5.1.5). Catalysed by methylenetetrahydrofolate dehydrogenase (NADP+) / methenyltetrahydrofolate cyclohydrolase: folD.
  Acetate => Acetyl-CoA. ATP + Acetate + CoA <=> AMP + Diphosphate + Acetyl-CoA (R00235, EC 6.2.1.1). Catalysed by acetyl-CoA synthetase: LM1816_16835.

[Modules complete in this genome]
  Phosphate acetyltransferase-acetate kinase pathway, acetyl-CoA => acetate (M00579)
